Reactions with no subsystem in Saccharomyces cerevisiae S288C (part 4 of 4)
Subsystem of iFF708_fixed (Doeme/ISB18), a genome-scale metabolic model of Saccharomyces cerevisiae S288C. It holds 804 reactions and 512 genes.

600. CDP-diacylglycerol--glycerol-3-phosphate 3-phosphatidyltransferase (PGS1)
   CDP-diacylglycerol_C14H19N3O15P2R2 + sn-glycerol 3-phosphate_C3H9O6P <=> CMP_C9H14N3O8P + phosphatidylglycerophosphate_C8H14O13P2R2  (mitochondria)
   Genes: PGS1

601. Phosphatidylglycerol phosphate phosphatase A (U9_)
   phosphatidylglycerophosphate_C8H14O13P2R2 => phosphate_H3O4P + phosphatidylglycerol_C8H13O10PR2  (mitochondria)

602. Purine nucleoside phosphorylase (PNP1_10)
   adenosine_C10H13N5O4 + phosphate_H3O4P <=> adenine_C5H5N5 + alpha-D-ribose 1-phosphate_C5H11O8P  (mitochondria)
   Genes: PNP1

603. Purine nucleoside phosphorylase (PNP1_11)
   guanosine_C10H13N5O5 + phosphate_H3O4P <=> alpha-D-ribose 1-phosphate_C5H11O8P + guanine_C5H5N5O  (mitochondria)
   Genes: PNP1

604. Cardiolipin synthetase (CRD1)
   CDP-diacylglycerol_C14H19N3O15P2R2 + phosphatidylglycerol_C8H13O10PR2 => cardiolipin_C13H18O17P2R4 + CMP_C9H14N3O8P  (mitochondria)
   Genes: CRD1

605. Phosphatidylserine decarboxylase proenzyme 1, mitochondrial (PSD1)
   phosphatidylserine_C8H12NO10PR2 => CO2_CO2 + phosphatidylethanolamines_C7H12NO8PR2  (mitochondria)
   Genes: PSD1

606. Glycine dehydrogenase [decarboxylating], mitochondrial (GCV2)
   glycine_C2H5NO2 + lipoamide_C8H15NOS2 <=> CO2_CO2 + S-aminomethyldihydrolipoylprotein_C9H19N2OS2R  (mitochondria)
   Genes: GCV2

607. Homoisocitrate dehydrogenase, mitochondrial (LYS12)
   homoisocitrate_C7H10O7 + NAD(+)_C21H27N7O14P2 <=> CO2_CO2 + NADH_C21H29N7O14P2 + 2-oxoadipate_C6H8O5  (mitochondria)
   Genes: LYS12

608. Non-enzymatic reaction (U50_)
   oxaloglutarate_C7H8O7 <=> CO2_CO2 + 2-oxoadipate_C6H8O5  (mitochondria)

609. Malate dehydrogenase, mitochondrial (MDH1)
   malate_C4H6O5 + NAD(+)_C21H27N7O14P2 <=> NADH_C21H29N7O14P2 + oxaloacetate_C4H4O5  (mitochondria)
   Genes: MDH1

610. Alcohol dehydrogenase 3, mitochondrial (ADH3)
   ethanol_C2H6O + NAD(+)_C21H27N7O14P2 <=> acetaldehyde_C2H4O + NADH_C21H29N7O14P2  (mitochondria)
   Genes: ADH3

611. Potassium-activated aldehyde dehydrogenase, mitochondrial (ALD4_1)
   acetaldehyde_C2H4O + NAD(+)_C21H27N7O14P2 => acetate_C2H4O2 + NADH_C21H29N7O14P2  (mitochondria)
   Genes: ALD4

612. NADH-ubiquinone oxidoreductase, mitochondrial (NDI1)
   NADH_C21H29N7O14P2 + ubiquinone-9_C54H82O4 => NAD(+)_C21H27N7O14P2 + ubiquinols_C14H20O4  (mitochondria)
   Genes: NDI1

613. Pyruvate dehydrogenase E1 component subunit alpha, mitochondrial (PDA1)
   coenzyme A_C21H36N7O16P3S + NAD(+)_C21H27N7O14P2 + pyruvate_C3H4O3 => acetyl-CoA_C23H38N7O17P3S + CO2_CO2 + NADH_C21H29N7O14P2  (mitochondria)
   Genes: PDA1

614. Citrate synthase, mitochondrial (CIT1)
   acetyl-CoA_C23H38N7O17P3S + oxaloacetate_C4H4O5 => citrate_C6H8O7 + coenzyme A_C21H36N7O16P3S  (mitochondria)
   Genes: CIT1

615. Aconitate hydratase, mitochondrial (ACO1)
   citrate_C6H8O7 <=> isocitrate_C6H8O7  (mitochondria)
   Genes: ACO1

616. Probable aconitate hydratase 2 (ACO2)
   citrate_C6H8O7 <=> isocitrate_C6H8O7  (mitochondria)
   Genes: ACO2

617. Isocitrate dehydrogenase [NAD] subunit 1, mitochondrial (IDH1)
   isocitrate_C6H8O7 + NAD(+)_C21H27N7O14P2 => CO2_CO2 + NADH_C21H29N7O14P2 + 2-oxoglutarate_C5H6O5  (mitochondria)
   Genes: IDH1

618. Acyl carrier protein, mitochondrial (ACP1)
   NADH_C21H29N7O14P2 + ubiquinone-9_C54H82O4 => NAD(+)_C21H27N7O14P2 + ubiquinols_C14H20O4  (mitochondria)
   Genes: ACP1

619. Alpha-ketoglutarate dehydrogenase (KGD1)
   coenzyme A_C21H36N7O16P3S + NAD(+)_C21H27N7O14P2 + 2-oxoglutarate_C5H6O5 => CO2_CO2 + NADH_C21H29N7O14P2 + succinyl-CoA_C25H40N7O19P3S  (mitochondria)
   Genes: KGD1

620. Aldehyde dehydrogenase 5, mitochondrial (ALD5_2)
   (S)-lactaldehyde_C3H6O2 + NAD(+)_C21H27N7O14P2 <=> (S)-lactate_C3H6O3 + NADH_C21H29N7O14P2  (mitochondria)
   Genes: ALD5

621. Cytochrome b2, mitochondrial (CYB2)
   (S)-lactate_C3H6O3 + 2 ferricytochrome c_C24H36N4O6S2 => 2 ferrocytochrome c_C6H12O6 + pyruvate_C3H4O3  (mitochondria)
   Genes: CYB2

622. Cytochrome c oxidase subunit 1 (COX1)
   4 ferrocytochrome c_C6H12O6 + 6 H(+) + oxygen => 4 ferricytochrome c_C24H36N4O6S2  (mitochondria)
   Genes: COX1

623. Cytochrome b-c1 complex subunit Rieske, mitochondrial (RIP1)
   2 ferricytochrome c_C24H36N4O6S2 + 1.5 H(+) + ubiquinols_C14H20O4 => 2 ferrocytochrome c_C6H12O6 + ubiquinone-9_C54H82O4  (mitochondria)
   Genes: RIP1

624. D-lactate dehydrogenase [cytochrome] 1, mitochondrial (DLD1)
   (R)-lactate_C3H6O3 + 2 ferricytochrome c_C24H36N4O6S2 => 2 ferrocytochrome c_C6H12O6 + pyruvate_C3H4O3  (mitochondria)
   Genes: DLD1

625. Probable alanine aminotransferase, mitochondrial (ALT1)
   glutamate_C5H9NO4 + pyruvate_C3H4O3 <=> L-alanine_C3H7NO2 + 2-oxoglutarate_C5H6O5  (mitochondria)
   Genes: ALT1

626. Homocitrate synthase, cytosolic isozyme (LYS20_2)
   acetyl-CoA_C23H38N7O17P3S + 2-oxoglutarate_C5H6O5 => coenzyme A_C21H36N7O16P3S + homocitrate_C7H10O7  (mitochondria)
   Genes: LYS20

627. Acetyl-CoA acetyltransferase (ERG10_2)
   2 acetyl-CoA_C23H38N7O17P3S <=> acetoacetyl-CoA_C25H40N7O18P3S + coenzyme A_C21H36N7O16P3S  (mitochondria)
   Genes: ERG10

628. Putative mitochondrial carnitine O-acetyltransferase (YAT1)
   coenzyme A_C21H36N7O16P3S + O-acetylcarnitine_C9H17NO4 => acetyl-CoA_C23H38N7O17P3S + carnitinium_C7H15NO3  (mitochondria)
   Genes: YAT1

629. Citrate synthase 3 (CIT3)
   acetyl-CoA_C23H38N7O17P3S + oxaloacetate_C4H4O5 => citrate_C6H8O7 + coenzyme A_C21H36N7O16P3S  (mitochondria)
   Genes: CIT3

630. 2-isopropylmalate synthase (LEU4)
   acetyl-CoA_C23H38N7O17P3S + 3-methyl-2-oxobutanoate_C5H8O3 => coenzyme A_C21H36N7O16P3S + 2-isopropylmalate_C7H12O5  (mitochondria)
   Genes: LEU4

631. Amino-acid acetyltransferase (ECM40_1)
   acetyl-CoA_C23H38N7O17P3S + glutamate_C5H9NO4 => coenzyme A_C21H36N7O16P3S + N-acetyl-L-glutamate_C7H11NO5  (mitochondria)
   Genes: ARG7

632. Acetylglutamate kinase (ARG56_1)
   ATP_C10H16N5O13P3 + N-acetyl-L-glutamate_C7H11NO5 => ADP_C10H15N5O10P2 + N-acetyl-L-gamma-glutamyl phosphate_C7H12NO8P  (mitochondria)
   Genes: ARG56

633. N-acetyl-gamma-glutamyl-phosphate reductase (ARG56_2)
   N-acetyl-L-gamma-glutamyl phosphate_C7H12NO8P + NADPH_C21H30N7O17P3 => N-acetyl-L-glutamate 5-semialdehyde_C7H11NO4 + NADP(+)_C21H28N7O17P3 + phosphate_H3O4P  (mitochondria)
   Genes: ARG56

634. Acetylornithine aminotransferase, mitochondrial (ARG8)
   glutamate_C5H9NO4 + N-acetyl-L-glutamate 5-semialdehyde_C7H11NO4 => N2-acetyl-L-ornithine_C7H14N2O3 + 2-oxoglutarate_C5H6O5  (mitochondria)
   Genes: ARG8

635. Glutamate N-acetyltransferase (ECM40_2)
   glutamate_C5H9NO4 + N2-acetyl-L-ornithine_C7H14N2O3 => L-ornithine_C5H12N2O2 + N-acetyl-L-glutamate_C7H11NO5  (mitochondria)
   Genes: ARG7

636. Aspartate aminotransferase, mitochondrial (AAT1_1)
   glutamate_C5H9NO4 + oxaloacetate_C4H4O5 <=> L-aspartate_C4H7NO4 + 2-oxoglutarate_C5H6O5  (mitochondria)
   Genes: AAT1

637. Branched-chain-amino-acid aminotransferase, mitochondrial (BAT1_1)
   glutamate_C5H9NO4 + (2S)-2-isopropyl-3-oxosuccinate_C7H10O5 <=> L-leucine_C6H13NO2 + 2-oxoglutarate_C5H6O5  (mitochondria)
   Genes: BAT1

638. Branched-chain-amino-acid aminotransferase, mitochondrial (BAT1_2)
   glutamate_C5H9NO4 + 3-methyl-2-oxobutanoate_C5H8O3 <=> L-isoleucine_C6H13NO2 + 2-oxoglutarate_C5H6O5  (mitochondria)
   Genes: BAT1

639. Isocitrate dehydrogenase [NADP], mitochondrial (IDP1_1)
   isocitrate_C6H8O7 + NADP(+)_C21H28N7O17P3 => NADPH_C21H30N7O17P3 + oxalosuccinate_C6H6O7  (mitochondria)
   Genes: IDP1

640. Grouped fatty acid synthesis, mitochondrial (YKL192C_YER061C_YOR221C_YKL055C_1)
   acyl-[acp]_C3H4OSR2 + 4 malonyl-[acp]_C3H3O3SR + 8 NADPH_C21H30N7O17P3 => 4 acyl-carrier protein_HSR + decanoyl-[acp]_C10H19OSR + 4 CO2_CO2 + 8 NADP(+)_C21H28N7O17P3  (mitochondria)
   Genes: ACP1 and CEM1 and MCT1 and OAR1

641. NAD-dependent malic enzyme, mitochondrial (MAE1)
   malate_C4H6O5 + NADP(+)_C21H28N7O17P3 => CO2_CO2 + NADPH_C21H30N7O17P3 + pyruvate_C3H4O3  (mitochondria)
   Genes: MAE1

642. Grouped fatty acid synthesis, mitochondrial (YKL192C_YER061C_YOR221C_YKL055C_2)
   acyl-[acp]_C3H4OSR2 + 5 malonyl-[acp]_C3H3O3SR + 10 NADPH_C21H30N7O17P3 => 5 acyl-carrier protein_HSR + 5 CO2_CO2 + dodecanoyl-[acp]_C12H23OSR + 10 NADP(+)_C21H28N7O17P3  (mitochondria)
   Genes: ACP1 and CEM1 and MCT1 and OAR1

643. Delta-1-pyrroline-5-carboxylate dehydrogenase, mitochondrial (PUT2)
   L-glutamate 5-semialdehyde_C5H9NO3 + NADP(+)_C21H28N7O17P3 => glutamate_C5H9NO4 + NADPH_C21H30N7O17P3  (mitochondria)
   Genes: PUT2

644. Glutamyl-tRNA synthetase, mitochondrial (MSE1)
   ATP_C10H16N5O13P3 + glutamate_C5H9NO4 => AMP_C10H14N5O7P + L-glutamyl-tRNA(Glu) + diphosphate_H4O7P2  (mitochondria)
   Genes: MSE1

645. Grouped fatty acid synthesis, mitochondrial (YKL192C_YER061C_YOR221C_YKL055C_3)
   acyl-[acp]_C3H4OSR2 + 6 malonyl-[acp]_C3H3O3SR + 12 NADPH_C21H30N7O17P3 => 6 acyl-carrier protein_HSR + 6 CO2_CO2 + myristoyl-[acp]_C14H27OSR + 12 NADP(+)_C21H28N7O17P3  (mitochondria)
   Genes: ACP1 and CEM1 and MCT1 and OAR1

646. Potassium-activated aldehyde dehydrogenase, mitochondrial (ALD4_2)
   acetaldehyde_C2H4O + NADP(+)_C21H28N7O17P3 => acetate_C2H4O2 + NADPH_C21H30N7O17P3  (mitochondria)
   Genes: ALD4

647. Grouped fatty acid synthesis, mitochondrial (YKL192C_YER061C_YOR221C_YKL055C_4)
   acyl-[acp]_C3H4OSR2 + 6 malonyl-[acp]_C3H3O3SR + 11 NADPH_C21H30N7O17P3 => 6 acyl-carrier protein_HSR + 6 CO2_CO2 + 11 NADP(+)_C21H28N7O17P3 + tetradecenoyl-[acp]  (mitochondria)
   Genes: ACP1 and CEM1 and MCT1 and OAR1

648. Aldehyde dehydrogenase 5, mitochondrial (ALD5_1)
   acetaldehyde_C2H4O + NADP(+)_C21H28N7O17P3 => acetate_C2H4O2 + NADPH_C21H30N7O17P3  (mitochondria)
   Genes: ALD5

649. Grouped fatty acid synthesis, mitochondrial (YKL192C_YER061C_YOR221C_YKL055C_5)
   acyl-[acp]_C3H4OSR2 + 7 malonyl-[acp]_C3H3O3SR + 14 NADPH_C21H30N7O17P3 => 7 acyl-carrier protein_HSR + 7 CO2_CO2 + hexadecanoyl-[acp]_C16H31OSR + 14 NADP(+)_C21H28N7O17P3  (mitochondria)
   Genes: ACP1 and CEM1 and MCT1 and OAR1

650. Methylenetetrahydrofolate dehydrogenase (MIS1_1)
   5,10-methylenetetrahydrofolate_C20H23N7O6 + NADP(+)_C21H28N7O17P3 <=> 5,10-methenyltetrahydrofolate_C20H21N7O6 + NADPH_C21H30N7O17P3  (mitochondria)
   Genes: MIS1

651. Methenyltetrahydrofolate cyclohydrolase (MIS1_3)
   5,10-methenyltetrahydrofolate_C20H21N7O6 <=> 10-formyltetrahydrofolate_C20H23N7O7  (mitochondria)
   Genes: MIS1

652. 5-formyltetrahydrofolate cyclo-ligase (U90_)
   ATP_C10H16N5O13P3 + 10-formyltetrahydrofolate_C20H23N7O7 => 5-methyltetrahydrofolate_C20H25N7O6 + ADP_C10H15N5O10P2 + phosphate_H3O4P  (mitochondria)

653. Methionyl-tRNA formyltransferase, mitochondrial (FMT1)
   10-formyltetrahydrofolate_C20H23N7O7 + L-methionyl-tRNA(Met) => N-formylmethionyl-tRNA(fMet) + tetrahydrofolate_C19H23N7O6  (mitochondria)
   Genes: FMT1

654. Serine hydroxymethyltransferase, mitochondrial (SHM1)
   L-serine_C3H7NO3 + tetrahydrofolate_C19H23N7O6 <=> 5,10-methylenetetrahydrofolate_C20H23N7O6 + glycine_C2H5NO2  (mitochondria)
   Genes: SHM1

655. Methylenetetrahydrofolate reductase 1 (MET12)
   5,10-methylenetetrahydrofolate_C20H23N7O6 + NADPH_C21H30N7O17P3 => 5-methyltetrahydrofolate_C20H25N7O6 + NADP(+)_C21H28N7O17P3  (mitochondria)
   Genes: MET12

656. NADP phosphatase (U105_)
   NADP(+)_C21H28N7O17P3 => NAD(+)_C21H27N7O14P2 + phosphate_H3O4P  (mitochondria)

657. Hypothetical enzyme (U41_)
   (S)-1-pyrroline-5-carboxylate_C5H7NO2 + NAD(+)_C21H27N7O14P2 => glutamate_C5H9NO4 + NADH_C21H29N7O14P2  (mitochondria)

658. Proline oxidase, mitochondrial (PUT1)
   L-proline_C5H9NO2 + NAD(+)_C21H27N7O14P2 => (S)-1-pyrroline-5-carboxylate_C5H7NO2 + NADH_C21H29N7O14P2  (mitochondria)
   Genes: PUT1

659. Spontaneous conversion (U67_)
   L-glutamate 5-semialdehyde_C5H9NO3 <=> (S)-1-pyrroline-5-carboxylate_C5H7NO2  (mitochondria)

660. Aldehyde dehydrogenase, mitochondrial 1 (U68_)
   4-aminobutanal_C4H9NO + NAD(+)_C21H27N7O14P2 => gamma-aminobutyrate_C4H9NO2 + NADH_C21H29N7O14P2  (mitochondria)

661. NAD(+) kinase (UTR1_2)
   ATP_C10H16N5O13P3 + NAD(+)_C21H27N7O14P2 => ADP_C10H15N5O10P2 + NADP(+)_C21H28N7O17P3  (mitochondria)
   Genes: UTR1

662. NADH kinase POS5, mitochondrial (POS5_2)
   ATP_C10H16N5O13P3 + NAD(+)_C21H27N7O14P2 => ADP_C10H15N5O10P2 + NADP(+)_C21H28N7O17P3  (mitochondria)
   Genes: POS5

663. ATP-NADH kinase (YEF1_2)
   ATP_C10H16N5O13P3 + NAD(+)_C21H27N7O14P2 => ADP_C10H15N5O10P2 + NADP(+)_C21H28N7O17P3  (mitochondria)
   Genes: YEF1

664. NAD+ nucleosidase, mitochondrial (U106_)
   NAD(+)_C21H27N7O14P2 => 5-deoxy-D-ribofuranos-5-yl-ADP_C15H23N5O14P2 + nicotinamide_C6H6N2O  (mitochondria)

665. Nicotinamidase (PNC1_2)
   nicotinamide_C6H6N2O <=> NH3_H3N + nicotinate_C6H5NO2  (mitochondria)
   Genes: PNC1

666. Glutamine-dependent NAD(+) synthetase (QNS1_2)
   ATP_C10H16N5O13P3 + deamido-NAD(+)_C21H26N6O15P2 + NH3_H3N => AMP_C10H14N5O7P + NAD(+)_C21H27N7O14P2 + diphosphate_H4O7P2  (mitochondria)
   Genes: QNS1

667. Nicotinate phosphoribosyltransferase (NPT1_2)
   5-phospho-alpha-D-ribose 1-diphosphate_C5H13O14P3 + nicotinate_C6H5NO2 => nicotinate D-ribonucleotide_C11H14NO9P + diphosphate_H4O7P2  (mitochondria)
   Genes: NPT1

668. Nicotinamide-nucleotide adenylyltransferase 1 (NMA1_2)
   ATP_C10H16N5O13P3 + nicotinate D-ribonucleotide_C11H14NO9P => deamido-NAD(+)_C21H26N6O15P2 + diphosphate_H4O7P2  (mitochondria)
   Genes: NMA1

669. Methylenetetrahydrofolate reductase 2 (MET13)
   5,10-methylenetetrahydrofolate_C20H23N7O6 + NADPH_C21H30N7O17P3 => 5-methyltetrahydrofolate_C20H25N7O6 + NADP(+)_C21H28N7O17P3  (mitochondria)
   Genes: MET13

670. 5-aminolevulinate synthase, mitochondrial (HEM1)
   glycine_C2H5NO2 + succinyl-CoA_C25H40N7O19P3S => 5-aminolevulinate_C5H9NO3 + CO2_CO2 + coenzyme A_C21H36N7O16P3S  (mitochondria)
   Genes: HEM1

671. Formyltetrahydrofolate synthetase (MIS1_2)
   ATP_C10H16N5O13P3 + formate_CH2O2 + tetrahydrofolate_C19H23N7O6 => ADP_C10H15N5O10P2 + 10-formyltetrahydrofolate_C20H23N7O7 + phosphate_H3O4P  (mitochondria)
   Genes: MIS1

672. Grouped fatty acid synthesis, mitochondrial (YKL192C_YER061C_YOR221C_YKL055C_6)
   acyl-[acp]_C3H4OSR2 + 7 malonyl-[acp]_C3H3O3SR + 13 NADPH_C21H30N7O17P3 => 7 acyl-carrier protein_HSR + 7 CO2_CO2 + 13 NADP(+)_C21H28N7O17P3 + palmitoyl-[acp]_C16H31OSR  (mitochondria)
   Genes: ACP1 and CEM1 and MCT1 and OAR1

673. Grouped fatty acid synthesis, mitochondrial (YKL192C_YER061C_YOR221C_YKL055C_7)
   acyl-[acp]_C3H4OSR2 + 8 malonyl-[acp]_C3H3O3SR + 16 NADPH_C21H30N7O17P3 => 8 acyl-carrier protein_HSR + 8 CO2_CO2 + 16 NADP(+)_C21H28N7O17P3 + stearoyl-[acp]_C18H35OSR  (mitochondria)
   Genes: ACP1 and CEM1 and MCT1 and OAR1

674. Grouped fatty acid synthesis, mitochondrial (YKL192C_YER061C_YOR221C_YKL055C_8)
   acyl-[acp]_C3H4OSR2 + 8 malonyl-[acp]_C3H3O3SR + 15 NADPH_C21H30N7O17P3 => 8 acyl-carrier protein_HSR + 8 CO2_CO2 + 15 NADP(+)_C21H28N7O17P3 + oleoyl-[acp]_C18H33OSR  (mitochondria)
   Genes: ACP1 and CEM1 and MCT1 and OAR1

675. Grouped fatty acid synthesis, mitochondrial (YKL192C_YER061C_YOR221C_YKL055C_9)
   acyl-[acp]_C3H4OSR2 + 8 malonyl-[acp]_C3H3O3SR + 14 NADPH_C21H30N7O17P3 => 8 acyl-carrier protein_HSR + 8 CO2_CO2 + alpha-linolenoyl-[acp]_C18H29OSR + 14 NADP(+)_C21H28N7O17P3  (mitochondria)
   Genes: ACP1 and CEM1 and MCT1 and OAR1

676. Thioredoxin reductase 2, mitochondrial (TRR2)
   NADPH_C21H30N7O17P3 + thioredoxin disulfide_C6H7NO2S2R2 => NADP(+)_C21H28N7O17P3 + thioredoxin dithiol_C6H9NO2S2R2  (mitochondria)
   Genes: TRR2

677. Ketol-acid reductoisomerase, mitochondrial (ILV5_1)
   2-acetolactate_C5H8O4 + NADPH_C21H30N7O17P3 => NADP(+)_C21H28N7O17P3 + (R)-3-hydroxy-3-methyl-2-oxobutanoate_C5H8O4  (mitochondria)
   Genes: ILV5

678. Dihydroxy-acid dehydratase, mitochondrial (ILV3_1)
   (R)-3-hydroxy-3-methyl-2-oxobutanoate_C5H8O4 => 3-methyl-2-oxobutanoate_C5H8O3  (mitochondria)
   Genes: ILV3

679. Ketol-acid reductoisomerase, mitochondrial (ILV5_2)
   acetohydroxybutyrate_C6H10O4 + NADPH_C21H30N7O17P3 => (R)-2,3-dihydroxy-3-methylbutanoate_C5H10O4 + NADP(+)_C21H28N7O17P3  (mitochondria)
   Genes: ILV5

680. Dihydroxy-acid dehydratase, mitochondrial (ILV3_2)
   (R)-2,3-dihydroxy-3-methylbutanoate_C5H10O4 => 3-methyl-2-oxobutanoate_C5H8O3  (mitochondria)
   Genes: ILV3

681. Dihydrofolate reductase (DFR1_1)
   dihydrofolate_C19H21N7O6 + NADPH_C21H30N7O17P3 => NADP(+)_C21H28N7O17P3 + tetrahydrofolate_C19H23N7O6  (mitochondria)
   Genes: DFR1

682. Ketol-acid reductoisomerase, mitochondrial (ILV5_3)
   NADPH_C21H30N7O17P3 + 2-dehydropantoate_C6H10O4 => (R)-pantoate_C6H12O4 + NADP(+)_C21H28N7O17P3  (mitochondria)
   Genes: ILV5

683. Acetolactate synthase catalytic subunit, mitochondrial (ILV2_1)
   pyruvate_C3H4O3 + 2-oxobutanoate_C4H6O3 => CO2_CO2 + acetohydroxybutyrate_C6H10O4  (mitochondria)
   Genes: ILV2

684. Acetolactate synthase catalytic subunit, mitochondrial (ILV2_2)
   2 pyruvate_C3H4O3 => CO2_CO2 + 2-acetolactate_C5H8O4  (mitochondria)
   Genes: ILV2

685. Isocitrate dehydrogenase [NADP], mitochondrial (IDP1_2)
   oxalosuccinate_C6H6O7 => CO2_CO2 + 2-oxoglutarate_C5H6O5  (mitochondria)
   Genes: IDP1

686. 2-methylcitrate dehydratase (U49_)
   homocitrate_C7H10O7 <=> but-1-ene-1,2,4-tricarboxylate_C7H8O6  (mitochondria)

687. Homoaconitase, mitochondrial (LYS4)
   homoisocitrate_C7H10O7 <=> but-1-ene-1,2,4-tricarboxylate_C7H8O6  (mitochondria)
   Genes: LYS4

688. Lysyl-tRNA synthetase, mitochondrial (MSK1)
   ATP_C10H16N5O13P3 + L-lysine_C6H14N2O2 + tRNA(Lys) => AMP_C10H14N5O7P + L-lysyl-tRNA(Lys) + diphosphate_H4O7P2  (mitochondria)
   Genes: MSK1

689. Tryptophanyl-tRNA synthetase, mitochondrial (MSW1)
   ATP_C10H16N5O13P3 + L-tryptophan_C11H12N2O2 + transfer RNA => AMP_C10H14N5O7P + L-tryptophanyl-tRNA(Trp) + diphosphate_H4O7P2  (mitochondria)
   Genes: MSW1

690. Riboflavin kinase (FMN1_2)
   ATP_C10H16N5O13P3 + riboflavin_C17H20N4O6 => ADP_C10H15N5O10P2 + FMN_C17H21N4O9P  (mitochondria)
   Genes: FMN1

691. FAD synthetase (U80_)
   ATP_C10H16N5O13P3 + FMN_C17H21N4O9P => FAD_C27H33N9O15P2 + diphosphate_H4O7P2  (mitochondria)

692. Phospho-pantethiene adenylyltransferase (U95_)
   ATP_C10H16N5O13P3 + pantetheine 4'-phosphate_C11H23N2O7PS => dephospho-CoA_C21H35N7O13P2S + diphosphate_H4O7P2  (mitochondria)

693. Dephosphocoa kinase (U97_)
   ATP_C10H16N5O13P3 + dephospho-CoA_C21H35N7O13P2S => ADP_C10H15N5O10P2 + coenzyme A_C21H36N7O16P3S  (mitochondria)

694. Nicotinamide-nucleotide adenylyltransferase 1 (NMA1_3)
   ATP_C10H16N5O13P3 + nicotinamide mononucleotide_C11H15N2O8P => NAD(+)_C21H27N7O14P2 + diphosphate_H4O7P2  (mitochondria)
   Genes: NMA1

695. Fumarate hydratase, mitochondrial (FUM1_1)
   fumarate_C4H4O4 <=> malate_C4H6O5  (mitochondria)
   Genes: FUM1

696. Phosphoacetylglucosamine mutase (PCM1_1)
   N-acetyl-D-glucosamine 1-phosphate_C8H16NO9P <=> N-acetyl-D-glucosamine 6-phosphate_C8H16NO9P  (cytosol)
   Genes: PCM1

697. Phosphoacetylglucosamine mutase (PCM1_2)
   D-glucosamine 6-phosphate_C6H14NO8P <=> D-glucosamine 1-phosphate_C6H14NO8P  (cytosol)
   Genes: PCM1

698. Glucosamine-6-phosphate deaminase (U44_)
   D-glucosamine 6-phosphate_C6H14NO8P => beta-D-fructofuranose 6-phosphate_C6H13O9P + NH3_H3N  (cytosol)

699. Phospho-2-keto-3-deoxyheptonate aldolase (ARO4)
   D-erythrose 4-phosphate_C4H9O7P + phosphoenolpyruvate_C3H5O6P => 2-dehydro-3-deoxy-D-arabino-heptonate 7-phosphate_C7H13O10P + phosphate_H3O4P  (cytosol)
   Genes: ARO4

700. 3-dehydroquinate synthase (ARO1_1)
   2-dehydro-3-deoxy-D-arabino-heptonate 7-phosphate_C7H13O10P => phosphate_H3O4P + 3-dehydroquinate_C7H10O6  (cytosol)
   Genes: ARO1

701. 3-dehydroquinate dehydratase (ARO1_2)
   3-dehydroquinate_C7H10O6 => 3-dehydroshikimate_C7H8O5  (cytosol)
   Genes: ARO1

702. Phospho-2-keto-3-deoxyheptonate aldolase (ARO3)
   D-erythrose 4-phosphate_C4H9O7P + phosphoenolpyruvate_C3H5O6P => 2-dehydro-3-deoxy-D-arabino-heptonate 7-phosphate_C7H13O10P + phosphate_H3O4P  (cytosol)
   Genes: ARO3

703. Quinolate synthase (U100_)
   iminoaspartate_C4H5NO4 + glycerone phosphate_C3H7O6P => phosphate_H3O4P + quinolinate_C7H5NO4  (cytosol)

704. Nicotinate-nucleotide pyrophosphorylase [carboxylating] (QPT1_1)
   5-phospho-alpha-D-ribose 1-diphosphate_C5H13O14P3 + quinolinate_C7H5NO4 => CO2_CO2 + nicotinate D-ribonucleotide_C11H14NO9P + diphosphate_H4O7P2  (cytosol)
   Genes: BNA6

705. Fructose-1,6-bisphosphatase (FBP1)
   beta-D-fructofuranose 1,6-bisphosphate_C6H14O12P2 => beta-D-fructofuranose 6-phosphate_C6H13O9P + phosphate_H3O4P  (cytosol)
   Genes: FBP1

706. Probable trehalase (NTH2)
   alpha,alpha-trehalose_C12H22O11 => 2 alpha-D-glucose_C6H12O6  (cytosol)
   Genes: NTH2

707. Neutral trehalase (NTH1)
   alpha,alpha-trehalose_C12H22O11 => 2 alpha-D-glucose_C6H12O6  (cytosol)
   Genes: NTH1

708. Phosphoenolpyruvate carboxykinase [ATP] (PCK1)
   ATP_C10H16N5O13P3 + oxaloacetate_C4H4O5 => ADP_C10H15N5O10P2 + CO2_CO2 + phosphoenolpyruvate_C3H5O6P  (cytosol)
   Genes: PCK1

709. Ribulose-phosphate 3-epimerase (RPE1)
   D-ribulose 5-phosphate_C5H11O8P <=> D-xylulose 5-phosphate_C5H11O8P  (cytosol)
   Genes: RPE1

710. 3,4-dihydroxy-2-butanone-4-phosphate synthase (U79_)
   D-ribulose 5-phosphate_C5H11O8P => formate_CH2O2 + 3,4-dihydroxy-2-butanone 4-phosphate_C4H9O6P  (cytosol)

711. Probable 6-phosphogluconolactonase 2 (SOL2)
   6-O-phosphono-D-glucono-1,5-lactone_C6H11O9P => 6-phospho-D-gluconate_C6H13O10P  (cytosol)
   Genes: YCR073W-A

712. Probable 6-phosphogluconolactonase 3 (SOL3)
   6-O-phosphono-D-glucono-1,5-lactone_C6H11O9P => 6-phospho-D-gluconate_C6H13O10P  (cytosol)
   Genes: SOL3

713. Probable 6-phosphogluconolactonase 4 (SOL4)
   6-O-phosphono-D-glucono-1,5-lactone_C6H11O9P => 6-phospho-D-gluconate_C6H13O10P  (cytosol)
   Genes: SOL4

714. Ribonucleoside-triphosphate reductase (U35_)
   ATP_C10H16N5O13P3 + thioredoxin dithiol_C6H9NO2S2R2 => dATP_C10H16N5O12P3 + thioredoxin disulfide_C6H7NO2S2R2  (cytosol)

715. Ribonucleoside-triphosphate reductase (U36_)
   GTP_C10H16N5O14P3 + thioredoxin dithiol_C6H9NO2S2R2 => dGTP_C10H16N5O13P3 + thioredoxin disulfide_C6H7NO2S2R2  (cytosol)

716. Nucleoside triphosphatase (U40_)
   dGTP_C10H16N5O13P3 => deoxyguanosine_C10H13N5O4 + 3 phosphate_H3O4P  (cytosol)

717. Ribonucleoside-triphosphate reductase (U38_)
   thioredoxin dithiol_C6H9NO2S2R2 + UTP_C9H15N2O15P3 => dUTP_C9H15N2O14P3 + thioredoxin disulfide_C6H7NO2S2R2  (cytosol)

718. Mevalonate kinase (ERG12_3)
   (R)-mevalonate_C6H12O4 + GTP_C10H16N5O14P3 => (R)-5-phosphomevalonate_C6H13O7P + GDP_C10H15N5O11P2  (cytosol)
   Genes: ERG12

719. Nucleoside triphosphatase (U39_)
   GTP_C10H16N5O14P3 => guanosine_C10H13N5O5 + 3 phosphate_H3O4P  (cytosol)

720. GTP cyclohydrolase-2 (RIB1)
   GTP_C10H16N5O14P3 => formate_CH2O2 + 2,5-diamino-6-hydroxy-4-(5'-phosphoribosylamino)-pyrimidine_C9H16N5O8P + diphosphate_H4O7P2  (cytosol)
   Genes: RIB1

721. 5-amino-6-(5-phosphoribosylamino)uracil reductase (RIB7_1)
   2,5-diamino-6-hydroxy-4-(5'-phosphoribosylamino)-pyrimidine_C9H16N5O8P => 5-amino-6-(5-phosphoribosylamino)uracil_C9H15N4O9P + NH3_H3N  (cytosol)
   Genes: RIB7

722. GTP cyclohydrolase 1 (FOL2)
   GTP_C10H16N5O14P3 => formate_CH2O2 + 7,8-dihydroneopterin 3'-triphosphate_C9H16N5O13P3  (cytosol)
   Genes: FOL2

723. Dihydroneopterin triphosphate pyrophosphorylase (U87_)
   7,8-dihydroneopterin 3'-triphosphate_C9H16N5O13P3 => 7,8-dihydroneopterin 3'-phosphate_C9H14N5O7P + diphosphate_H4O7P2  (cytosol)

724. ATPase GET3 (GET3)
   7,8-dihydroneopterin 3'-phosphate_C9H14N5O7P => 7,8-dihydroneopterin_C9H13N5O4 + phosphate_H3O4P  (cytosol)
   Genes: GET3

725. Dihydroneopterin aldolase (FOL1_1)
   7,8-dihydroneopterin_C9H13N5O4 => glycolaldehyde_C2H4O2 + 2-amino-6-(hydroxymethyl)-7,8-dihydropteridin-4-ol_C7H9N5O2  (cytosol)
   Genes: FOL1

726. 2-amino-4-hydroxy-6-hydroxymethyldihydropteridine pyrophosphokinase (FOL1_2)
   ATP_C10H16N5O13P3 + 2-amino-6-(hydroxymethyl)-7,8-dihydropteridin-4-ol_C7H9N5O2 => AMP_C10H14N5O7P + (2-amino-4-hydroxy-7,8-dihydropteridin-6-yl)methyl trihydrogen diphosphate_C7H11N5O8P2  (cytosol)
   Genes: FOL1

727. Alkaline phosphatase (PHO8)
   7,8-dihydroneopterin 3'-triphosphate_C9H16N5O13P3 => 7,8-dihydroneopterin_C9H13N5O4 + 3 phosphate_H3O4P  (cytosol)
   Genes: PHO8

728. Mevalonate kinase (ERG12_4)
   (R)-mevalonate_C6H12O4 + UTP_C9H15N2O15P3 => (R)-5-phosphomevalonate_C6H13O7P + UDP_C9H14N2O12P2  (cytosol)
   Genes: ERG12

729. Hypothetical enzyme (U85_)
   3 malonyl-CoA_C24H38N7O19P3S => pimeloyl-CoA_C28H46N7O19P3S + 2 CO2_CO2 + 2 coenzyme A_C21H36N7O16P3S  (cytosol)

730. Glucokinase GLK1 (GLK1_3)
   ATP_C10H16N5O13P3 + beta-D-glucose_C6H12O6 => ADP_C10H15N5O10P2 + beta-D-glucose 6-phosphate_C6H13O9P  (cytosol)
   Genes: GLK1

731. Hexokinase-1 (HXK1_1)
   ATP_C10H16N5O13P3 + beta-D-glucose_C6H12O6 => ADP_C10H15N5O10P2 + alpha-D-glucose 6-phosphate_C6H13O9P  (cytosol)
   Genes: HXK1

732. Hexokinase-2 (HXK2_1)
   ATP_C10H16N5O13P3 + beta-D-glucose_C6H12O6 => ADP_C10H15N5O10P2 + alpha-D-glucose 6-phosphate_C6H13O9P  (cytosol)
   Genes: HXK2

733. Phosphofructokinase 1 (PFK1_2)
   ATP_C10H16N5O13P3 + D-tagatofuranose 6-phosphate_C6H13O9P => ADP_C10H15N5O10P2 + D-tagatofuranose 1,6-bisphosphate_C6H14O12P2  (cytosol)
   Genes: PFK1

734. Probable ribokinase (RBK1_2)
   ATP_C10H16N5O13P3 + deoxyribose_C5H10O4 => ADP_C10H15N5O10P2 + 2-deoxy-D-ribose 5-phosphate_C5H11O7P  (cytosol)
   Genes: RBK1

735. 1-phosphofructokinase (fructose 1-phosphate kinase) (U1_)
   ATP_C10H16N5O13P3 + D-fructose 1-phosphate_C6H13O9P => ADP_C10H15N5O10P2 + beta-D-fructofuranose 1,6-bisphosphate_C6H14O12P2  (cytosol)

736. Choline kinase (CKI1)
   ATP_C10H16N5O13P3 + choline_C5H14NO => ADP_C10H15N5O10P2 + choline phosphate_C5H14NO4P  (cytosol)
   Genes: CKI1

737. Ethanolamine kinase (EKI1)
   ATP_C10H16N5O13P3 + ethanolamine_C2H7NO => ADP_C10H15N5O10P2 + ethanolamine phosphate_C2H8NO4P  (cytosol)
   Genes: EKI1

738. Mevalonate kinase (ERG12_1)
   (R)-mevalonate_C6H12O4 + ATP_C10H16N5O13P3 => (R)-5-phosphomevalonate_C6H13O7P + ADP_C10H15N5O10P2  (cytosol)
   Genes: ERG12

739. Adenylate cyclase (CYR1)
   ATP_C10H16N5O13P3 => diphosphate_H4O7P2 + 3',5'-cyclic AMP_C10H12N5O6P  (cytosol)
   Genes: CYR1

740. 3',5'-cyclic-nucleotide phosphodiesterase 2 (PDE2_1)
   3',5'-cyclic AMP_C10H12N5O6P => AMP_C10H14N5O7P  (cytosol)
   Genes: PDE2

741. Phosphoribosylformylglycinamidine cyclo-ligase (ADE57_2)
   ATP_C10H16N5O13P3 + 2-formamido-N(1)-(5-phospho-D-ribosyl)acetamidine_C8H16N3O8P => ADP_C10H15N5O10P2 + 5-amino-1-(5-phospho-D-ribosyl)imidazole_C8H14N3O7P + phosphate_H3O4P  (cytosol)
   Genes: ADE57

742. Xanthine phosphoribosyltransferase 1 (XPT1)
   5-phospho-alpha-D-ribose 1-diphosphate_C5H13O14P3 + xanthine_C5H4N4O2 => diphosphate_H4O7P2 + xanthosine 5'-phosphate_C10H13N4O9P  (cytosol)
   Genes: XPT1

743. ATP phosphoribosyltransferase (HIS1)
   5-phospho-alpha-D-ribose 1-diphosphate_C5H13O14P3 + ATP_C10H16N5O13P3 => 1-(5-phospho-D-ribosyl)-ATP_C15H25N5O20P4 + diphosphate_H4O7P2  (cytosol)
   Genes: HIS1

744. Phosphoribosyl-ATP pyrophosphohydrolase (HIS4_1)
   1-(5-phospho-D-ribosyl)-ATP_C15H25N5O20P4 => phosphoribosyl-AMP_C15H23N5O14P2 + diphosphate_H4O7P2  (cytosol)
   Genes: HIS4

745. Phosphoribosyl-AMP cyclohydrolase (HIS4_2)
   phosphoribosyl-AMP_C15H23N5O14P2 => 1-(5-phospho-D-ribosyl)-5-[(5-phospho-D-ribosylamino)methylideneamino]imidazole-4-carboxamide_C15H25N5O15P2  (cytosol)
   Genes: HIS4

746. 1-(5-phosphoribosyl)-5-[(5-phosphoribosylamino)methylideneamino] imidazole-4-carboxamide isomerase (HIS6)
   1-(5-phospho-D-ribosyl)-5-[(5-phospho-D-ribosylamino)methylideneamino]imidazole-4-carboxamide_C15H25N5O15P2 => 5-[(5-phospho-1-deoxy-D-ribulos-1-ylamino)methylideneamino]-1-(5-phospho-D-ribosyl)imidazole-4-carboxamide_C15H25N5O15P2  (cytosol)
   Genes: HIS6

747. Mitochondrial 2-methylisocitrate lyase (ICL2)
   isocitrate_C6H8O7 => glyoxylate_C2H2O3 + succinate_C4H6O4  (cytosol)
   Genes: ICL2

748. Alpha-galactosidase (YBR184W_1)
   melibiose_C12H22O11 => alpha-D-glucose_C6H12O6 + D-galactose_C6H12O6  (cytosol)
   Genes: YBR184W

749. Alpha-galactosidase (YBR184W_2)
   alpha-D-fucosides_C6H11O5R => alpha-D-glucose_C6H12O6 + D-galactose_C6H12O6  (cytosol)
   Genes: YBR184W

750. Alpha-galactosidase (YBR184W_3)
   raffinose_C18H32O16 => D-galactose_C6H12O6 + sucrose_C12H22O11  (cytosol)
   Genes: YBR184W

751. Alpha-glucosidase MAL32 (MAL32)
   maltose_C12H22O11 => 2 alpha-D-glucose_C6H12O6  (cytosol)
   Genes: MAL32

752. Probable alpha-glucosidase FSP2 (YGR287C)
   maltose_C12H22O11 => 2 alpha-D-glucose_C6H12O6  (cytosol)
   Genes: IMA1

753. Alpha-glucosidase MAL12 (MAL12)
   maltose_C12H22O11 => 2 alpha-D-glucose_C6H12O6  (cytosol)
   Genes: MAL12

754. Alpha-glucosidase (YIL172C)
   maltose_C12H22O11 => 2 alpha-D-glucose_C6H12O6  (cytosol)
   Genes: IMA3

755. Probable alpha-glucosidase YJL216C (YJL216C)
   maltose_C12H22O11 => 2 alpha-D-glucose_C6H12O6  (cytosol)
   Genes: IMA5

756. Probable alpha-glucosidase FSP2 (FSP2_1)
   maltose_C12H22O11 => 2 alpha-D-glucose_C6H12O6  (cytosol)
   Genes: IMA4

757. Probable alpha-glucosidase FSP2 (FSP2_2)
   6-O-(alpha-D-Galactopyranosyl)-D-glucopyranose_C12H22O11 => alpha-D-glucose_C6H12O6 + D-galactose_C6H12O6  (cytosol)
   Genes: IMA4

758. Hydroxyacylglutathione hydrolase, mitochondrial (GLO4)
   (R)-S-lactoylglutathione_C13H21N3O8S => (R)-lactate_C3H6O3 + glutathione_C10H17N3O6S  (mitochondria)
   Genes: GLO4

759. Probable hydrolase NIT2 (NIT2_1)
   indole-3-acetonitrile_C10H8N2 => indoleacetate_C10H9NO2 + NH3_H3N  (cytosol)
   Genes: NIT2

760. 3-oxoacyl-[acyl-carrier-protein] synthase homolog (CEM1)
   acyl-[acp]_C3H4OSR2 + malonyl-[acp]_C3H3O3SR => 3-oxoacyl-[acp]_C3H2O2SR2 + acyl-carrier protein_HSR + CO2_CO2  (mitochondria)
   Genes: CEM1

761. 3-hydroxyacyl-[acyl-carrier-protein] dehydrase (FAS1_3)
   (R)-3-hydroxypalmitoyl-[acp]_C16H31O2SR <=> hexadecenoyl-[acp]_C16H29OSR  (cytosol)
   Genes: FAS1

762. Lipid phosphate phosphatase 1 (LPP1)
   diacylglycerol pyrophosphate => phosphate_H3O4P + phosphatidate_C5H7O8PR2  (cytosol)
   Genes: LPP1

763. Allantoinase (DAL1)
   allantoin_C4H6N4O3 <=> allantoate_C4H8N4O4  (cytosol)
   Genes: DAL1

764. 3',5'-cyclic-nucleotide phosphodiesterase 2 (PDE2_2)
   3',5'-cyclic dAMP_C10H12N5O5P => dAMP_C10H14N5O6P  (cytosol)
   Genes: PDE2

765. 5'-nucleotidase (U26_)
   dAMP_C10H14N5O6P => deoxyadenosine_C10H13N5O3 + phosphate_H3O4P  (cytosol)

766. Adenosine deaminase (AAH1_2)
   deoxyadenosine_C10H13N5O3 => deoxyinosine_C10H12N4O4 + NH3_H3N  (cytosol)
   Genes: AAH1

767. 3',5'-cyclic-nucleotide phosphodiesterase 2 (PDE2_3)
   3',5'-cyclic IMP_C10H11N4O7P => IMP_C10H13N4O8P  (cytosol)
   Genes: PDE2

768. 3',5'-cyclic-nucleotide phosphodiesterase 2 (PDE2_4)
   3',5'-cyclic GMP_C10H12N5O7P => GMP_C10H14N5O8P  (cytosol)
   Genes: PDE2

769. 3',5'-cyclic-nucleotide phosphodiesterase 2 (PDE2_5)
   3',5'-cyclic CMP_C9H12N3O7P => CMP_C9H14N3O8P  (cytosol)
   Genes: PDE2

770. 5'-nucleotidase (U27_)
   dGMP_C10H14N5O7P => deoxyguanosine_C10H13N5O4 + phosphate_H3O4P  (cytosol)

771. 5'-nucleotidase (U28_)
   dCMP_C9H14N3O7P => deoxycytidine_C9H13N3O4 + phosphate_H3O4P  (cytosol)

772. Cytidine deaminase (CDD1_2)
   deoxycytidine_C9H13N3O4 => deoxyuridine_C9H12N2O5 + NH3_H3N  (cytosol)
   Genes: CDD1

773. Threonine dehydratase, mitochondrial (ILV1)
   L-threonine_C4H9NO3 => NH3_H3N + 2-oxobutanoate_C4H6O3  (mitochondria)
   Genes: ILV1

774. 3-isopropylmalate dehydratase (LEU1_1)
   3-isopropylmalate_C7H12O5 <=> 2-isopropylmalate_C7H12O5  (cytosol)
   Genes: LEU1

775. 3-isopropylmalate dehydratase (LEU1_2)
   2-isopropylmaleate_C7H10O4 <=> 2-isopropylmalate_C7H12O5  (cytosol)
   Genes: LEU1

776. Probable amidase (AMD2_1)
   4-guanidinobutanamide_C5H12N4O => 4-guanidinobutanoate_C5H11N3O2 + NH3_H3N  (cytosol)
   Genes: AMD2

777. Probable glutamyl-tRNA(Gln) amidotransferase subunit A, mitochondrial (HER2)
   4-guanidinobutanamide_C5H12N4O => 4-guanidinobutanoate_C5H11N3O2 + NH3_H3N  (cytosol)
   Genes: HER2

778. Probable amidase (AMD2_2)
   2-phenylacetamide_C8H9NO => NH3_H3N + phenylacetic acid_C8H8O2  (cytosol)
   Genes: AMD2

779. Probable amidase (AMD2_3)
   indole-3-acetamide_C10H10N2O => indole-3-acetate_C10H9NO2 + NH3_H3N  (cytosol)
   Genes: AMD2

780. Probable hydrolase NIT2 (NIT2_2)
   alpha-aminopropiononitrile_C3H6N2 => L-alanine_C3H7NO2 + NH3_H3N  (cytosol)
   Genes: NIT2

781. Probable hydrolase NIT2 (NIT2_3)
   gamma-amino-gamma-cyanobutanoate_C5H8N2O2 => L-glutamate_C5H9NO4 + NH3_H3N  (cytosol)
   Genes: NIT2

782. Glycylpeptide N-tetradecanoyltransferase (NMT1)
   glycylpeptide_C4H7N2O3R + myristoyl-CoA_C35H62N7O17P3S => coenzyme A_C21H36N7O16P3S + N-tetradecanoylglycylpeptide_C18H33N2O4R  (cytosol)
   Genes: NMT1

783. Nicotinate-nucleotide pyrophosphorylase [carboxylating] (QPT1_2)
   5-phospho-alpha-D-ribose 1-diphosphate_C5H13O14P3 + quinolinate_C7H5NO4 => CO2_CO2 + nicotinate D-ribonucleotide_C11H14NO9P + diphosphate_H4O7P2  (mitochondria)
   Genes: BNA6

784. Porphobilinogen synthase (HEM2)
   2 5-aminolevulinate_C5H9NO3 => porphobilinogen_C10H14N2O4  (cytosol)
   Genes: HEM2

785. Porphobilinogen deaminase (HEM3)
   4 porphobilinogen_C10H14N2O4 => hydroxymethylbilane_C40H46N4O17 + 4 NH3_H3N  (cytosol)
   Genes: HEM3

786. Uroporphyrinogen-III synthase (HEM4)
   hydroxymethylbilane_C40H46N4O17 => uroporphyrinogen III_C40H44N4O16  (cytosol)
   Genes: HEM4

787. Uroporphyrinogen decarboxylase (HEM12)
   uroporphyrinogen III_C40H44N4O16 => 4 CO2_CO2 + coproporphyrinogen_C36H44N4O8  (cytosol)
   Genes: HEM12

788. Coproporphyrinogen III oxidase (HEM13)
   coproporphyrinogen_C36H44N4O8 + oxygen => 2 CO2_CO2 + protoporphyrinogen_C34H40N4O4  (cytosol)
   Genes: HEM13

789. Ferrochelatase, mitochondrial (HEM15)
   protoporphyrin_C34H34N4O4 => heme  (mitochondria)
   Genes: HEM15

790. 2-octaprenyl-6-methoxyphenol hydroxylase (U108_)
   oxygen + 2-nonaprenyl-6-methoxyphenol_C52H80O2 => 2-nonaprenyl-6-methoxy-1,4-benzoquinone  (mitochondria)

791. Ubiquinone biosynthesis methyltransferase COQ5, mitochondrial (COQ5)
   S-adenosyl-L-methionine_C15H22N6O5S + 2-nonaprenyl-6-methoxy-1,4-benzoquinone => S-adenosyl-L-homocysteine_C14H20N6O5S + 2-nonaprenyl-3-methyl-6-methoxy-1,4-benzoquinone  (mitochondria)
   Genes: COQ5

792. Ubiquinone biosynthesis monooxygenase COQ6 (COQ6)
   oxygen + 2-nonaprenyl-3-methyl-6-methoxy-1,4-benzoquinone => 3-demethylubiquinone-9_C53H80O4  (mitochondria)
   Genes: COQ6

793. Hexaprenyldihydroxybenzoate methyltransferase, mitochondrial (COQ3)
   S-adenosyl-L-methionine_C15H22N6O5S + 3-demethylubiquinone-9_C53H80O4 => S-adenosyl-L-homocysteine_C14H20N6O5S + ubiquinols_C14H20O4  (mitochondria)
   Genes: COQ3

794. Invertase 2 (SUC2)
   sucrose_C12H22O11 => D-fructose_C6H12O6 + alpha-D-glucose_C6H12O6  (extracellular)
   Genes: SUC2

795. Allophanate hydrolase (DUR12_2)
   urea-1-carboxylate_C2H4N2O3 => 2 CO2_CO2 + 2 NH3_H3N  (cytosol)
   Genes: DUR12

796. Xylulose kinase (XKS1)
   ATP_C10H16N5O13P3 + D-xylulose_C5H10O5 => ADP_C10H15N5O10P2 + D-xylulose 5-phosphate_C5H11O8P  (cytosol)
   Genes: XKS1

797. Sulfate adenylyltransferase (MET3)
   ATP_C10H16N5O13P3 + sulfate_H2O4S => 5'-adenylyl sulfate_C10H14N5O10PS + diphosphate_H4O7P2  (cytosol)
   Genes: MET3

798. Dihydroxyacetone kinase 2 (DAK2)
   ATP_C10H16N5O13P3 + glycerone_C3H6O3 => ADP_C10H15N5O10P2 + glycerone phosphate_C3H7O6P  (cytosol)
   Genes: DAK2

799. Dihydroxyacetone kinase 1 (DAK1)
   ATP_C10H16N5O13P3 + glycerone_C3H6O3 => ADP_C10H15N5O10P2 + glycerone phosphate_C3H7O6P  (cytosol)
   Genes: DAK1

800. Acid phosphatase PHO11 (PHO11)
   FMN_C17H21N4O9P => phosphate_H3O4P + riboflavin_C17H20N4O6  (cytosol)
   Genes: PHO11

801. Riboflavin kinase (FMN1_1)
   ATP_C10H16N5O13P3 + riboflavin_C17H20N4O6 => ADP_C10H15N5O10P2 + FMN_C17H21N4O9P  (cytosol)
   Genes: FMN1

802. FAD synthetase (FAD1)
   ATP_C10H16N5O13P3 + FMN_C17H21N4O9P => FAD_C27H33N9O15P2 + diphosphate_H4O7P2  (cytosol)
   Genes: FAD1

803. Pyridoxine kinase (U81_)
   ATP_C10H16N5O13P3 + pyridoxine_C8H11NO3 => ADP_C10H15N5O10P2 + pyridoxine 5'-phosphate_C8H12NO6P  (cytosol)

804. ATP drain flux for constant maintanence requirements (U214_)
   ATP_C10H16N5O13P3 => ADP_C10H15N5O10P2 + phosphate_H3O4P  (cytosol)